AGORA2 Bifidobacterium breve HPH0326: CoA synthesis
Organism: Bifidobacterium breve HPH0326
8 reactions and 6 genes.

reaction | equation | compartment | EC | gene rule | PMID
acyl-carrier protein synthase | apoprotein + CoA => acyl carrier protein + H+ + adenosine 3,5-bismonophosphate(4-) | cytosol | 2.7.8.7 | - | -
2 dehydropantoate 2 reductase | 2-Dehydropantoate + H+ + NADPH <=> NADP+ + (R)-Pantoate | cytosol | 1.1.1.169 | 6666666.58908.peg.191 or 6666666.58908.peg.193 | -
Pantothenate Kinase | ATP + (R)-Pantothenate => D-4-Phosphopantothenate + ADP + H+ | cytosol | 2.7.1.33 | 1203540.3.617_9.peg | -
Phosphopantothenate-Cysteine Ligase | D-4-Phosphopantothenate + ATP + L-cysteine => N-((R)-4-Phosphopantothenoyl)-L-cysteine + AMP + H+ + Diphosphate | cytosol | 6.3.2.-, 6.3.2.5 | - | -
Phosphopantothenoylcysteine Decarboxylase | N-((R)-4-Phosphopantothenoyl)-L-cysteine + H+ => CO2 + Pantetheine 4-phosphate | cytosol | 4.1.1.36 | - | -
Phosphopantetheine Adenylyltransferase (Ec 2.7.7.3) | ATP + H+ + Pantetheine 4-phosphate => Dephospho-CoA + Diphosphate | cytosol | - | 1203540.3.1502_16.peg or 1203540.3.483_15.peg | -
Dephospho Coenzyme A Kinase | ATP + Dephospho-CoA => ADP + CoA + H+ | cytosol | 2.7.1.24 | 1203540.3.2024_12.peg | -
ATP:Pantothenate 4-Phosphotransferase | ATP + pantetheine <=> ADP + H+ + Pantetheine 4-phosphate | cytosol | 2.7.1.33 | 1203540.3.617_9.peg | -

Genes: 1203540.3.2024_12.peg, 6666666.58908.peg.191, 6666666.58908.peg.193, 1203540.3.617_9.peg, 1203540.3.1502_16.peg, 1203540.3.483_15.peg